A KEGG organism pathway
Organism: Nostoc sp. NIES-3756 (Prokaryotes > Bacteria > Cyanobacteriota > Nostoc)
Derived from the reference map by orthology, which does not show that the pathway is active here.

## Reactions
Dolichyl phosphate D-mannose + [Protein]-L-serine <=> Dolichyl phosphate + G13027 (R07620, EC 2.4.1.109). Catalysed by dolichyl-phosphate-mannose-protein mannosyltransferase: NOS3756_19960, NOS3756_51520.

Name of this pathway: Other types of O-glycan biosynthesis - Nostoc sp. NIES-3756
KEGG pathway non00514
Class: Metabolism > Glycan biosynthesis and metabolism

O-linked glycosylation is the attachment of monosaccharides to the hydroxyl groups of amino acids, mostly serine and threonine, and is found in eukaryotes, archaea and bacteria. O-glycans exhibit diverse types of modifications where the innermost monosaccharide is N-acetylgalactosamine (map00512), mannose in mammals (map00515), and others (this map) including N-acetylglucosamine, fucose, glucose, galactose, mannose in yeast and arabinose in plants.
